Glycolysis/gluconeogenesis in Mogibacterium sp CM50
Subsystem of AGORA2 Mogibacterium sp CM50, a genome-scale metabolic model of Mogibacterium sp CM50, version 2.01. It holds 12 reactions and 13 genes.
Reactions are grouped by the subsystem they have in other AGORA2 strains.

1. alcohol dehydrogenase (ethanol), EC 1.1.1.1, 1.1.1.71
   Ethanol + NAD+ ⇌ Acetaldehyde + H+ + NADH  (cytoplasm)
   Genes: HMPREF1152_RS09055 or HMPREF1152_RS05375

2. Enolase, EC 4.2.1.11
   D-Glycerate 2-phosphate ⇌ H2O + Phosphoenolpyruvate  (cytoplasm)
   Genes: HMPREF1152_RS08240

3. Fructose-Bisphosphate Aldolase, EC 4.1.2.13
   D-Fructose 1,6-bisphosphate ⇌ Dihydroxyacetone phosphate + Glyceraldehyde 3-phosphate  (cytoplasm)
   Genes: HMPREF1152_RS06190

4. Triose-Phosphate Isomerase, EC 5.3.1.1
   Dihydroxyacetone phosphate ⇌ Glyceraldehyde 3-phosphate  (cytoplasm)
   Genes: HMPREF1152_RS08245

5. Glyceraldehyde-3-Phosphate Dehydrogenase, EC 1.2.1.12, 1.2.1.59
   Glyceraldehyde 3-phosphate + NAD+ + phosphate ⇌ 3-Phospho-D-glyceroyl phosphate + H+ + NADH  (cytoplasm)
   Genes: HMPREF1152_RS08255 or HMPREF1152_RS04920

6. Phosphoglycerate Kinase, EC 2.7.2.3
   3-Phospho-D-glycerate + ATP ⇌ 3-Phospho-D-glyceroyl phosphate + ADP  (cytoplasm)
   Genes: HMPREF1152_RS08250

7. Fructose-Bisphosphatase, EC 3.1.3.11
   D-Fructose 1,6-bisphosphate + H2O → D-Fructose 6-phosphate + phosphate  (cytoplasm)
   Genes: HMPREF1152_RS02745

8. Glucose-6-Phosphate Isomerase, EC 5.3.1.9
   D-Glucose 6-phosphate ⇌ D-Fructose 6-phosphate  (cytoplasm)

9. pyruvate dehydrogenase (dihydrolipoamide dehydrogenase), EC 1.8.1.4
   dihydrolipoamide + NAD+ → H+ + lipoamide + NADH  (cytoplasm)
   Genes: HMPREF1152_RS02095

10. Phosphoglycerate Mutase, EC 5.4.2.1, 5.4.2.11, 5.4.2.12
   D-Glycerate 2-phosphate ⇌ 3-Phospho-D-glycerate  (cytoplasm)
   Genes: HMPREF1152_RS07340

11. Phosphoglucomutase, EC 5.4.2.2, 5.4.2.5, 5.4.2.8
   D-Glucose 1-phosphate ⇌ D-Glucose 6-phosphate  (cytoplasm)
   Genes: HMPREF1152_RS07275

12. Pyruvate,phosphate dikinase., EC 2.7.9.1
   ATP + phosphate + Pyruvate → AMP + H+ + Phosphoenolpyruvate + Diphosphate  (cytoplasm)
   Genes: HMPREF1152_RS08720

Genes: HMPREF1152_RS09055, HMPREF1152_RS05375, HMPREF1152_RS08240, HMPREF1152_RS06190, HMPREF1152_RS02745, HMPREF1152_RS08255, HMPREF1152_RS04920, HMPREF1152_RS02095, HMPREF1152_RS08250, HMPREF1152_RS07340, HMPREF1152_RS07275, HMPREF1152_RS08720, HMPREF1152_RS08245